temp_beforeGIMME (diCenzo-Lab/011_2023_Soybean_FBA): bja00020
Organism: an organism or community that the file does not name
5 reactions and 14 genes.
The model file names no subsystems; reactions are grouped by the subsystem or pathway that their identifiers have in BiGG, VMH, KEGG or MetaCyc, so a group may be only a fragment of its pathway.

reaction | equation | compartment | EC | gene rule | PMID
Bacteroid_FUM | Bacteroid_mal__L ⇌ Bacteroid_fum + Bacteroid_h2o | cytosol | - | (Bacteroid_bll0286 or Bacteroid_blr6519) and Bacteroid_bll5796 | -
Bacteroid_SUCD1 | Bacteroid_fadh2 + Bacteroid_fum ⇌ Bacteroid_fad + Bacteroid_succ | cytosol | - | Bacteroid_blr0512 and Bacteroid_blr0513 and Bacteroid_blr0514 and Bacteroid_blr0515 | -
Bacteroid_AKGD | Bacteroid_akg + Bacteroid_coa + Bacteroid_nad → Bacteroid_co2 + Bacteroid_nadh + Bacteroid_succoa | cytosol | - | Bacteroid_bll0452 and Bacteroid_bll0451 and (Bacteroid_bll0449 or Bacteroid_bll4778 or Bacteroid_blr3722 or Bacteroid_blr6334) | -
Bacteroid_ICITOR | Bacteroid_h + Bacteroid_icit + Bacteroid_nadp ⇌ Bacteroid_nadph + Bacteroid_osucc | cytosol | - | Bacteroid_blr5747 | -
Bacteroid_OSUCCCOL | Bacteroid_osucc → Bacteroid_akg + Bacteroid_co2 + Bacteroid_h | cytosol | - | Bacteroid_blr5747 | -